Lactobacillus reuteri strain An166 (Tjmoutinho/Lactobacillus): Lysine degradation
Organism: Limosilactobacillus reuteri
3 reactions and 3 genes.
The model file names no subsystems; reactions are grouped by the subsystem or pathway that their identifiers have in BiGG, VMH, KEGG or MetaCyc, so a group may be only a fragment of its pathway.

reaction | equation | compartment | EC | gene rule | PMID
6-Amino-2-oxohexanoate cyclation | 2-Oxo-6-aminocaproate → H2O + H+ + delta1-Piperideine-2-carboxylate | cytosol | - | - | -
D-2,6-Diaminohexanoic acid 5,6-aminomutase | D-Lysine ⇌ 2,5-Diaminohexanoate | cytosol | 5.4.3.4 | 1598_._313_._peg_._137 | -
N2-(D-1-carboxylethyl)-L-lysine:NADP+ oxidoreductase (L-lysine-forming) | H2O + NADP + Lysopine ⇌ NADPH + Pyruvate + L-Lysine + H+ | cytosol | 1.5.1.16 | 1598_._313_._peg_._1324 or 1598_._313_._peg_._1462 | -